BiGGr 1134782_3: Pentose phosphate pathway
Organism: Escherichia coli O104:H4 str. 2009EL-2050 (genome 1134782.3)
12 reactions and 13 genes.
The model file names no subsystems; reactions are grouped by the subsystem or pathway that their identifiers have in BiGG, VMH, KEGG or MetaCyc, so a group may be only a fragment of its pathway.

1. glucose 6-phosphate dehydrogenase, EC 1.1.1.363, 1.1.1.49
   D-glucopyranose 6-phosphate(2-) + NADP(3-) <-> 6-O-phosphonato-D-glucono-1,5-lactone(2-) + hydron + NADPH(4-)  (cytosol)
   Genes: DHOJBIPI_02130

2. 6-phosphogluconolactonase, EC 3.1.1.31
   6-O-phosphonato-D-glucono-1,5-lactone(2-) + water -> 6-phosphonatooxy-D-gluconate + hydron  (cytosol)
   Genes: DHOJBIPI_03555

3. 6-phosphogluconate dehydratase, EC 4.2.1.12
   6-phosphonatooxy-D-gluconate -> 2-dehydro-3-deoxy-6-phosphonato-D-gluconate(3-) + water  (cytosol)
   Genes: DHOJBIPI_02131

4. 2-dehydro-3-deoxy-phosphogluconate aldolase, EC 4.1.2.14, 4.1.2.55
   2-dehydro-3-deoxy-6-phosphonato-D-gluconate(3-) -> glyceraldehyde 3-phosphate(2-) + pyruvate  (cytosol)
   Genes: DHOJBIPI_02132

5. transaldolase, EC 2.2.1.2
   glyceraldehyde 3-phosphate(2-) + sedoheptulose 7-phosphate(2-) <-> D-erythrose 4-phosphate(2-) + beta-D-fructofuranose 6-phosphate(2-)  (cytosol)
   Genes: DHOJBIPI_04285 or DHOJBIPI_01434

6. Sedoheptulose 1,7-bisphosphate D-glyceraldehyde-3-phosphate-lyase, EC 4.1.2, 4.1.2.13
   sedoheptulose 1,7-bisphosphate(4-) <-> glycerone phosphate(2-) + D-erythrose 4-phosphate(2-)  (cytosol)
   Genes: DHOJBIPI_00967

7. transketolase, EC 2.2.1.1
   D-erythrose 4-phosphate(2-) + D-xylulose 5-phosphate(2-) <-> beta-D-fructofuranose 6-phosphate(2-) + glyceraldehyde 3-phosphate(2-)  (cytosol)
   Genes: DHOJBIPI_00953 or DHOJBIPI_01433

8. transketolase, EC 2.2.1.1
   D-ribofuranose 5-phosphate(2-) + D-xylulose 5-phosphate(2-) <-> glyceraldehyde 3-phosphate(2-) + sedoheptulose 7-phosphate(2-)  (cytosol)
   Genes: DHOJBIPI_00953 or DHOJBIPI_01433

9. phosphofructokinase (s7p), EC 2.7.1, 2.7.1.11
   ATP(4-) + sedoheptulose 7-phosphate(2-) -> ADP(3-) + hydron + sedoheptulose 1,7-bisphosphate(4-)  (cytosol)
   Genes: DHOJBIPI_04853

10. phosphogluconate dehydrogenase, EC 1.1.1.351, 1.1.1.44
   6-phosphonatooxy-D-gluconate + NADP(3-) -> carbon dioxide + NADPH(4-) + D-ribulose 5-phosphate(2-)  (cytosol)
   Genes: DHOJBIPI_01850

11. ribulose 5-phosphate 3-epimerase, EC 5.1.3.1
   D-ribulose 5-phosphate(2-) <-> D-xylulose 5-phosphate(2-)  (cytosol)
   Genes: DHOJBIPI_00427

12. ribose-5-phosphate isomerase, EC 5.3.1.6
   D-ribofuranose 5-phosphate(2-) <-> D-ribulose 5-phosphate(2-)  (cytosol)
   Genes: DHOJBIPI_00978

Genes: DHOJBIPI_04853, DHOJBIPI_02132, DHOJBIPI_03555, DHOJBIPI_00427, DHOJBIPI_04285, DHOJBIPI_01434, DHOJBIPI_00953, DHOJBIPI_01433, DHOJBIPI_02131, DHOJBIPI_01850, DHOJBIPI_02130, DHOJBIPI_00967, DHOJBIPI_00978